One subsystem of output_orthofinder_from_HS (PaulineGHG/aucomana), a genome-scale metabolic model of an organism or community that the file does not name: 6 reactions and 7 genes.

1. 2-octaprenyl-6-methoxyphenol hydroxylase
   2-methoxy-6-(all-trans-octaprenyl)phenol + dioxygen + NADPH + H+ => 2-methoxy-6-all trans-octaprenyl-1,4-benzoquinol + H2O + NADP+  (cytosol)
   Genes: EC042_3118

2. 4-hydroxybenzoate polyprenyl transferase
   all-trans-octaprenyl diphosphate + 4-Hydroxybenzoate => 4-hydroxy-3-octaprenylbenzoate + diphosphate  (cytosol)
   Genes: EC042_4409

3. 3-octaprenyl-4-hydroxybenzoate carboxy-lyase
   H+ + 4-hydroxy-3-octaprenylbenzoate => 2-octaprenylphenol + CO2  (cytosol)
   Genes: (EC042_2552) or (EC042_4221)

4. 2-polyprenylphenol 6-hydroxylase
   2-octaprenylphenol + dioxygen + NADPH + H+ => 3-(all-trans-octaprenyl)benzene-1,2-diol + H2O + NADP+  (cytosol)
   Genes: EC042_4215

5. 2-octaprenyl-3-methyl-6-methoxy-1,4-benzoquinol hydroxylase
   6-methoxy-3-methyl-2-all-trans-octaprenyl-1,4-benzoquinol + dioxygen + a reduced unknown two electron carrier => 3-demethylubiquinol-8 + H2O + an oxidized unknown electron carrier  (cytosol)
   Genes: EC042_0697

6. 3-demethylubiquinone-9 3-O-methyltransferase
   S-adenosyl-L-methionine + 3-demethylubiquinol-8 => H+ + ubiquinol-8 + S-adenosyl-L-homocysteine  (cytosol)
   Genes: EC042_2472

Subsystem: ubiquinol-8 biosynthesis (prokaryotic)